One subsystem of lane122s000527_megahit (franciscozorrilla/soil_auxo), a genome-scale metabolic model of an organism or community that the file does not name: 4 reactions and 2 genes.
The model file names no subsystems; reactions are grouped by the subsystem or pathway that their identifiers have in BiGG, VMH, KEGG or MetaCyc, so a group may be only a fragment of its pathway.

1. HCO3 equilibration reaction, EC 4.2.1.1
   CO2 + H2O <-> H+ + Bicarbonate  (cytosol)
   Genes: k141_31_flag_1_multi_201_0000_len_189515_81 (can also be spontaneous)

2. Acetoin dehydrogenase, EC 1.1.1.303
   R Acetoin + NAD+ -> Diacetyl + H+ + NADH  (cytosol)
   Genes: k141_37_flag_1_multi_194_0000_len_181245_31

3. ACTD_1
   Diacetyl + NADH + H+ -> R Acetoin + NAD+  (cytosol)

4. Acetoin dehydrogenase
   R Acetoin + NADP+ -> Diacetyl + H+ + NADPH  (cytosol)
   Genes: k141_37_flag_1_multi_194_0000_len_181245_31

Genes: k141_37_flag_1_multi_194_0000_len_181245_31, k141_31_flag_1_multi_201_0000_len_189515_81

Subsystem: Butanoate metabolism